Cardiolipin Biosynthesis CL(14:0/a-15:0/16:0/i-24:0) (SMP0662088)

Organism: Rattus norvegicus
Category: Metabolite Pathway / Metabolic
Propagated by homology from SMP0221572

Summary:
Cardiolipin (CL) is an important component of the inner mitochondrial membrane where it constitutes about 20% of the total lipid composition. It is essential for the optimal function of numerous enzymes that are involved in mitochondrial energy metabolism (Wikipedia). Cardiolipin biosynthesis occurs mainly in the mitochondria, but there also exists an alternative synthesis route for CDP-diacylglycerol that takes place in the endoplasmic reticulum. This second route may supplement this pathway. All membrane-localized enzymes are coloured dark green in the image. First, dihydroxyacetone phosphate (or glycerone phosphate) from glycolysis is used by the cytosolic enzyme glycerol-3-phosphate dehydrogenase [NAD(+)] to synthesize sn-glycerol 3-phosphate. Second, the mitochondrial outer membrane enzyme glycerol-3-phosphate acyltransferase esterifies an acyl-group to the sn-1 position of sn-glycerol 3-phosphate to form 1-acyl-sn-glycerol 3-phosphate (lysophosphatidic acid or LPA). Third, the enzyme 1-acyl-sn-glycerol-3-phosphate acyltransferase converts LPA into phosphatidic acid (PA or 1,2-diacyl-sn-glycerol 3-phosphate) by esterifying an acyl-group to the sn-2 position of the glycerol backbone. PA is then transferred to the inner mitochondrial membrane to continue cardiolipin synthesis. Fourth, magnesium-dependent phosphatidate cytidylyltransferase catalyzes the conversion of PA into CDP-diacylglycerol. Fifth, CDP-diacylglycerol--glycerol-3-phosphate 3-phosphatidyltransferase synthesizes phosphatidylglycerophosphate (PGP). Sixth, phosphatidylglycerophosphatase and protein-tyrosine phosphatase dephosphorylates PGP to form phosphatidylglycerol (PG). Last, cardiolipin synthase catalyzes the synthesis of cardiolipin by transferring a phosphatidyl group from a second CDP-diacylglycerol to PG. It requires a divalent metal cation cofactor.

References:
PMID 15057822, PMID 22673903, PMID 15489334, PMID 15632090